2702.469 (emmamglass/bacterialvaginosis_interactions): Valine, leucine and isoleucine degradation
Organism: Gardnerella vaginalis
4 reactions and 3 genes.
The model file names no subsystems; reactions are grouped by the subsystem or pathway that their identifiers have in BiGG, VMH, KEGG or MetaCyc, so a group may be only a fragment of its pathway.
The model names genes by KEGG entries, such as gvh:HMPREF9231_0304. These are probably homologs, not this organism's own genes.

1. Propionyl-Coa Carboxylase (rxn20619_c), EC 6.4.1.3
   ATP + Propionyl-CoA + H2CO3 => D-methylmalonyl-CoA + ADP + Phosphate + H+  (cytosol)
   Genes: gvh:HMPREF9231_0304 or gvg:HMPREF0421_21230

2. Valine Transaminase (rxn38055_c), EC 2.6.1.42, 2.6.1.6
   2-Oxoglutarate + L-Valine <=> L-Glutamate + 3-Methyl-2-oxobutanoate  (cytosol)
   Genes: gva:HMPREF0424_0858

3. Isoleucine Transaminase (rxn38053_c), EC 2.6.1.42
   L-Isoleucine + 2-Oxoglutarate <=> 3MOP + L-Glutamate  (cytosol)
   Genes: gva:HMPREF0424_0858

4. BRANCHED-CHAINAMINOTRANSFERLEU-RXN (rxn38054_c), EC 2.6.1.42, 2.6.1.6, 2.6.1.67
   L-Leucine + 2-Oxoglutarate <=> 4MOP + L-Glutamate  (cytosol)
   Genes: gva:HMPREF0424_0858

Genes: gvh:HMPREF9231_0304, gvg:HMPREF0421_21230, gva:HMPREF0424_0858